Vitamin B6 metabolism in Propionibacterium freudenreichii
Subsystem of 1744.0 (lanl/friendlyNets), a genome-scale metabolic model of Propionibacterium freudenreichii. It holds 7 reactions and 7 genes.
The model file names no subsystems; reactions are grouped by the subsystem or pathway that their identifiers have in BiGG, VMH, KEGG or MetaCyc, so a group may be only a fragment of its pathway.

- 4-(Phosphonooxy)-threonine + NAD <-> 2-Amino-3-oxo-4-phosphonooxybutyrate + NADH + H+ in the cytosol. NAD-dependent threonine 4-phosphate dehydrogenase (EC 1.1.1.262), encoded by WP_036941015.1.
- Pyridoxal + ATP -> Pyridoxal phosphate + ADP + H+ in the cytosol. ATP:pyridoxal 5'-phosphotransferase (EC 2.7.1.35), encoded by WP_013160719.1 or WP_013160992.1.
- H2O + 4-(Phosphonooxy)-threonine -> 4-Hydroxy-L-threonine + Phosphate in the cytosol. O-Phospho-4-hydroxy-L-threonine phospho-lyase (adding water) (EC 4.2.3.1), encoded by WP_013160737.1.
- Pyridoxol + ATP -> Pyridoxine phosphate + ADP + H+ in the cytosol. ATP:pyridoxine 5'-phosphotransferase (EC 2.7.1.-, 2.7.1.35), encoded by WP_013160992.1.
- PM + ATP -> Pyridoxamine phosphate + ADP + H+ in the cytosol. ATP:pyridoxal 5'-phosphotransferase (EC 2.7.1.35), encoded by WP_013160719.1 or WP_013160992.1.
- L-Glutamine + Glyceraldehyde3-phosphate + D-Ribulose5-phosphate -> 3 H2O + Phosphate + Pyridoxal phosphate + L-Glutamate + H+ in the cytosol. Pyridoxal 5-phosphate synthase, encoded by WP_013161370.1 or WP_013161371.1.
- 2-Oxoglutarate + 4-(Phosphonooxy)-threonine <-> 2-Oxo-3-hydroxy-4-phosphobutanoate + L-Glutamate in the cytosol. O-Phospho-4-hydroxy-L-threonine:2-oxoglutarate aminotransferase (EC 2.6.1.52), encoded by WP_013161679.1.